phaeogem Phytophthora infestans, a genome-scale metabolic model of Phytophthora infestans: subsystems with one or two reactions (part 5 of 9)

- acetyl-CoA + a [carboxyl-carrier protein dimer]-N6-carboxybiotinyl-L-lysine -> malonyl-CoA + a [biotin carboxyl-carrier-protein dimer]-N6-biotinyl-L-lysine in the cytosol. RXN0-5055, encoded by (PITG_07793T0) or (PITG_07975T0) or (PITG_00597T0 and PITG_20593T0) or (PITG_18706T0) or (PITG_02115T0) or (PITG_20598T0 and PITG_22453T0) or (PITG_18891T0) or (PITG_19671T0) or (PITG_10461T0) or (PITG_04555T0 and PITG_04554T0 and PITG_14071T0 and PITG_18706T0) or (PITG_11229T0) or (PITG_09260T0) or (PITG_11605T0).
- malonyl-CoA + a soluble [acyl-carrier protein] -> CoA + a malonyl-[acp] in the cytosol. malonyl-ACP:[acyl-carrier-protein] transferase, encoded by PITG_14283T0.
Subsystem: fatty acid biosynthesis initiation I

- malonyl-CoA + a soluble [acyl-carrier protein] -> CoA + a malonyl-[acp] in the cytosol. malonyl-ACP:[acyl-carrier-protein] transferase, encoded by PITG_14283T0.
Subsystem: mupirocin biosynthesis

- malonate + CoA + ATP -> malonyl-CoA + AMP + diphosphate in the cytosol. malonyl-CoA synthetase, encoded by PITG_15496T0.
- malonyl-CoA + a soluble [acyl-carrier protein] -> CoA + a malonyl-[acp] in the cytosol. malonyl-ACP:[acyl-carrier-protein] transferase, encoded by PITG_14283T0.
Subsystem: fatty acid biosynthesis (plant mitochondria)

- H+ + malonyl-CoA -> CO2 + acetyl-CoA in the cytosol. Malonyl-CoA carboxy-lyase, encoded by (PITG_17071T0) or (PITG_07145T0) or (PITG_01479T0).
Subsystem: tetracenomycin C biosynthesis

- acetyl-CoA + H2O + glyoxylate -> H+ + (S)-malate + CoA in the cytosol. L-Malate glyoxylate-lyase (CoA-acetylating), encoded by PITG_03440T0 and PITG_11187T0 and PITG_03441T0 and PITG_21117T0 and PITG_21118T0.
- (R)-methylmalonyl-CoA <-> succinyl-CoA in the cytosol. (R)-2-Methyl-3-oxopropanoyl-CoA CoA-carbonylmutase, encoded by (PITG_01807T0 and PITG_01808T0) or (PITG_01808T0).
Subsystem: crotonyl-CoA/ethylmalonyl-CoA/hydroxybutyryl-CoA cycle (engineered)

- D-mannopyranose 6-phosphate <-> β-D-fructofuranose 6-phosphate in the cytosol. D-mannose-6-phosphate aldose-ketose-isomerase, encoded by PITG_19774T0.
Subsystem: mannitol degradation II

- D-mannopyranose 6-phosphate <-> β-D-fructofuranose 6-phosphate in the cytosol. D-mannose-6-phosphate aldose-ketose-isomerase, encoded by PITG_19774T0.
- α-D-glucose 6-phosphate <-> β-D-fructofuranose 6-phosphate in the cytosol. beta-D-Glucose 6-phosphate ketol-isomerase, encoded by (PITG_16459T0) or (PITG_01862T0).
Subsystem: 1,5-anhydrofructose degradation

- D-mannopyranose 6-phosphate <-> β-D-fructofuranose 6-phosphate in the cytosol. D-mannose-6-phosphate aldose-ketose-isomerase, encoded by PITG_19774T0.
Subsystem: PWY3O-1743

- D-mannopyranose 6-phosphate <-> β-D-fructofuranose 6-phosphate in the cytosol. D-mannose-6-phosphate aldose-ketose-isomerase, encoded by PITG_19774T0.
Subsystem: mannitol biosynthesis

- D-mannopyranose 6-phosphate <-> β-D-fructofuranose 6-phosphate in the cytosol. D-mannose-6-phosphate aldose-ketose-isomerase, encoded by PITG_19774T0.
Subsystem: D-mannose degradation I

- α-D-mannose 1-phosphate <-> D-mannopyranose 6-phosphate in the cytosol. D-Mannose 6-phosphate 1,6-phosphomutase, encoded by (PITG_11097T0) or (PITG_19174T0).
- D-mannopyranose 6-phosphate <-> β-D-fructofuranose 6-phosphate in the cytosol. D-mannose-6-phosphate aldose-ketose-isomerase, encoded by PITG_19774T0.
Subsystem: beta-1,4-D-mannosyl-N-acetyl-D-glucosamine degradation

- a reduced thioredoxin + 2-oxo-3-sulfanylpropanoate -> pyruvate + hydrogen sulfide + an oxidized thioredoxin in the cytosol. 3-mercaptopyruvate:cyanide sulfurtransferase, encoded by (PITG_18584T0) or (PITG_20657T0) or (PITG_19737T0) or (PITG_12194T0) or (PITG_14643T0).
Subsystem: L-cysteine degradation III

- L-methionine + H2O -> methanethiol + 2-oxobutanoate + ammonium in the cytosol. L-Methionine methanethiol-lyase (deaminating), encoded by PITG_08445T0.
Subsystem: dimethyl sulfide biosynthesis from methionine

- S-adenosyl-L-methionine + L-methionine -> S-adenosyl-L-homocysteine + S-methyl-L-methionine in the cytosol. S-Adenosyl-L-methionine:L-methionine S-methyltransferase, encoded by (PITG_17879T0) or (PITG_00846T0).
- S-methyl-L-methionine + L-homocysteine -> H+ + 2 L-methionine in the cytosol. Homocysteine Methyltransferase, encoded by PITG_16102T0.
Subsystem: S-methyl-L-methionine cycle

- S-adenosyl-L-methionine + L-methionine -> S-adenosyl-L-homocysteine + S-methyl-L-methionine in the cytosol. S-Adenosyl-L-methionine:L-methionine S-methyltransferase, encoded by (PITG_17879T0) or (PITG_00846T0).
Subsystem: dimethylsulfoniopropanoate biosynthesis I (Wollastonia)

- S-adenosyl-L-methionine + L-methionine -> S-adenosyl-L-homocysteine + S-methyl-L-methionine in the cytosol. S-Adenosyl-L-methionine:L-methionine S-methyltransferase, encoded by (PITG_17879T0) or (PITG_00846T0).
Subsystem: dimethylsulfoniopropanoate biosynthesis II (Spartina)

- (R)-methylmalonyl-CoA <-> succinyl-CoA in the cytosol. (R)-2-Methyl-3-oxopropanoyl-CoA CoA-carbonylmutase, encoded by (PITG_01807T0 and PITG_01808T0) or (PITG_01808T0).
Subsystem: conversion of succinate to propanoate

- (R)-methylmalonyl-CoA <-> succinyl-CoA in the cytosol. (R)-2-Methyl-3-oxopropanoyl-CoA CoA-carbonylmutase, encoded by (PITG_01807T0 and PITG_01808T0) or (PITG_01808T0).
- ATP + propanoyl-CoA + hydrogencarbonate <-> H+ + (S)-methylmalonyl-CoA + phosphate + ADP in the cytosol. Propanoyl-CoA:carbon-dioxide ligase (ADP-forming), encoded by (PITG_22865T0) or (PITG_00597T0 and PITG_20593T0) or (PITG_02115T0) or (PITG_20598T0 and PITG_22453T0) or (PITG_19671T0) or (PITG_10461T0) or (PITG_07975T0) or (PITG_11229T0) or (PITG_11605T0).
Subsystem: propanoyl CoA degradation I

- a diphospho-5'-ribonucleotide-[mRNA] + GTP + H+ -> a 5'-(5'-triphosphoguanosine)-(nucleotide)-[mRNA] + diphosphate in the cytosol. GTP:mRNA guanylyltransferase, encoded by (PITG_08375T0) or (PITG_18416T0 and PITG_19928T0) or (PITG_02427T0) or (PITG_00308T0) or (PITG_17110T0).
- S-adenosyl-L-methionine + a 5'-(5'-triphosphoguanosine)-(nucleotide)-[mRNA] -> S-adenosyl-L-homocysteine + a 5'-(N7-methyl 5'-triphosphoguanosine)-(ribonucleotide)-[mRNA] in the cytosol. S-adenosyl-L-methionine:mRNA (guanine-7-N-)-methyltransferase, encoded by (PITG_04644T0) or (PITG_15783T0) or (PITG_21291T0) or (PITG_04641T0).
Subsystem: mRNA capping I

- D-glucopyranose 6-phosphate -> 1D-myo-inositol 3-monophosphate in the cytosol. 1D-myo-inositol-3-phosphate lyase (isomerizing), encoded by PITG_01700T0.
Subsystem: di-myo-inositol phosphate biosynthesis

- D-glucopyranose 6-phosphate -> 1D-myo-inositol 3-monophosphate in the cytosol. 1D-myo-inositol-3-phosphate lyase (isomerizing), encoded by PITG_01700T0.
- a 1-phosphatidyl-1D-myo-inositol 3-phosphate + H2O -> a 1-phosphatidyl-1D-myo-inositol + phosphate in the cytosol. 1-phosphatidyl-1D-myo-inositol-3-phosphate 3-phosphohydrolase, encoded by (PITG_16132T0) or (PITG_00440T0) or (PITG_03864T0) or (PITG_07247T0) or (PITG_06930T0) or (PITG_02422T0) or (PITG_14249T0) or (PITG_21504T0 and PITG_13778T0) or (PITG_08184T0) or (PITG_18372T0) or (PITG_15924T0) or (PITG_06929T0 and PITG_06319T0 and PITG_11157T0) or (PITG_12914T0) or (PITG_01452T0) or (PITG_13342T0) or (PITG_08184T0 and PITG_16132T0) or (PITG_15883T0) or (PITG_00299T0).
Subsystem: phosphatidylinositol biosynthesis I (bacteria)

- D-glucopyranose 6-phosphate -> 1D-myo-inositol 3-monophosphate in the cytosol. 1D-myo-inositol-3-phosphate lyase (isomerizing), encoded by PITG_01700T0.
Subsystem: mycothiol biosynthesis

- D-glucopyranose 6-phosphate -> 1D-myo-inositol 3-monophosphate in the cytosol. 1D-myo-inositol-3-phosphate lyase (isomerizing), encoded by PITG_01700T0.
- 1D-myo-inositol 3-monophosphate + H2O -> myo-inositol + phosphate in the cytosol. 1D-myo-Inositol 3-phosphate phosphahydrolase, encoded by (PITG_06011T0) or (PITG_09566T0) or (PITG_21668T0) or (PITG_15074T0) or (PITG_07933T0).
Subsystem: myo-inositol biosynthesis

- myo-inositol + NAD+ <-> scyllo-inosose + NADH + H+ in the cytosol. myo-Inositol:NAD+ 2-oxidoreductase, encoded by (PITG_18299T0) or (PITG_08677T0 and PITG_08679T0).
- α-D-glucopyranose 1-phosphate <-> D-glucopyranose 6-phosphate in the cytosol. alpha-D-Glucose 1-phosphate 1,6-phosphomutase, encoded by (PITG_19174T0) or (PITG_18414T0) or (PITG_10254T0 and PITG_10245T0 and PITG_10249T0 and PITG_10250T0) or (PITG_11767T0) or (PITG_11097T0) or (PITG_02074T0).
Subsystem: streptomycin biosynthesis

- myo-inositol + NAD+ <-> scyllo-inosose + NADH + H+ in the cytosol. myo-Inositol:NAD+ 2-oxidoreductase, encoded by (PITG_18299T0) or (PITG_08677T0 and PITG_08679T0).
- 3-oxopropanoate + CoA + NAD+ -> acetyl-CoA + CO2 + NADH in the cytosol. 3-Oxopropanoate:NAD+ oxidoreductase (decarboxylating,, encoded by (PITG_15076T0) or (PITG_16005T0).
Subsystem: myo-inositol degradation I

- myo-inositol + NAD+ <-> scyllo-inosose + NADH + H+ in the cytosol. myo-Inositol:NAD+ 2-oxidoreductase, encoded by (PITG_18299T0) or (PITG_08677T0 and PITG_08679T0).
- 1D-chiro-inositol + NAD+ <-> 1-keto-D-chiro-inositol + NADH + H+ in the cytosol. 1D-chiro-inositol:NAD+ oxidoreductase, encoded by (PITG_18299T0) or (PITG_08677T0 and PITG_08679T0).
Subsystem: myo-, chiro- and scyllo-inositol degradation

- myo-inositol + NAD+ <-> scyllo-inosose + NADH + H+ in the cytosol. myo-Inositol:NAD+ 2-oxidoreductase, encoded by (PITG_18299T0) or (PITG_08677T0 and PITG_08679T0).
Subsystem: myo-inositol degradation II

- dioxygen + myo-inositol -> aldehydo-D-glucuronate + H2O + H+ in the cytosol. myo-Inositol:oxygen oxidoreductase, encoded by (PITG_18361T0 and PITG_18364T0) or (PITG_06479T0).
- H2O + L-gulono-1,4-lactone <-> H+ + L-gulonate in the cytosol. L-Gulono-1,4-lactone lactonohydrolase, encoded by (PITG_17257T0) or (PITG_01241T0) or (PITG_21468T0) or (PITG_04624T0) or (PITG_02129T0).
Subsystem: PWY-8142

- 2 H+ + N-carbamoylputrescine + H2O -> putrescine + CO2 + ammonium in the cytosol. N-Carbamoylputrescine amidohydrolase, encoded by PITG_12837T0.
Subsystem: L-arginine degradation IV (arginine decarboxylase/agmatine deiminase pathway)

- 2 H+ + N-carbamoylputrescine + H2O -> putrescine + CO2 + ammonium in the cytosol. N-Carbamoylputrescine amidohydrolase, encoded by PITG_12837T0.
Subsystem: putrescine biosynthesis II

- NAD+ + ATP -> H+ + NADP+ + ADP in the cytosol. ATP:NAD+ 2'-phosphotransferase, encoded by (PITG_03067T0 and PITG_21579T0) or (PITG_02750T0) or (PITG_00257T0) or (PITG_13736T0) or (PITG_20285T0).
Subsystem: NAD phosphorylation and dephosphorylation

- NAD+ + ATP -> H+ + NADP+ + ADP in the cytosol. ATP:NAD+ 2'-phosphotransferase, encoded by (PITG_03067T0 and PITG_21579T0) or (PITG_02750T0) or (PITG_00257T0) or (PITG_13736T0) or (PITG_20285T0).
Subsystem: NAD phosphorylation and transhydrogenation

- NAD+ + ATP -> H+ + NADP+ + ADP in the cytosol. ATP:NAD+ 2'-phosphotransferase, encoded by (PITG_03067T0 and PITG_21579T0) or (PITG_02750T0) or (PITG_00257T0) or (PITG_13736T0) or (PITG_20285T0).
Subsystem: PWY-8148

- NADH [cytosol] + a ubiquinone [cytosol] + 5 H+ [cytosol] <-> 4 H+ [extracellular] + NAD+ [cytosol] + a ubiquinol [cytosol]. NADH dehydrogenase (ubiquinone-8 ), encoded by (PITG_12309T0) or (PITG_13683T0) or (PITG_14612T0) or (PITG_13728T0) or (PITG_09472T0) or (PITG_08565T0) or (PITG_16670T0) or (PITG_12520T0) or (PITG_03033T0) or (PITG_07860T0 and PITG_20173T0) or (PITG_19880T0) or (PITG_06815T0) or (PITG_01781T0) or (PITG_09438T0) or (PITG_13672T0) or (PITG_11016T0) or (PITG_23229T0) or (PITG_09015T0 and PITG_09016T0 and PITG_09032T0 and PITG_09031T0) or (PITG_14226T0 and PITG_07838T0) or (PITG_14223T0) or (PITG_09436T0) or (PITG_20110T0) or (PITG_14848T0) or (PITG_14863T0 and PITG_14849T0) or (PITG_09015T0 and PITG_09031T0 and PITG_09016T0 and PITG_09032T0 and PITG_09019T0) or (PITG_04376T0) or (PITG_11795T0) or (PITG_11036T0) or (PITG_11999T0) or (PITG_02223T0).
Subsystem: NADH to cytochrome bo oxidase electron transfer I

- NADH [cytosol] + a ubiquinone [cytosol] + 5 H+ [cytosol] <-> 4 H+ [extracellular] + NAD+ [cytosol] + a ubiquinol [cytosol]. NADH dehydrogenase (ubiquinone-8 ), encoded by (PITG_12309T0) or (PITG_13683T0) or (PITG_14612T0) or (PITG_13728T0) or (PITG_09472T0) or (PITG_08565T0) or (PITG_16670T0) or (PITG_12520T0) or (PITG_03033T0) or (PITG_07860T0 and PITG_20173T0) or (PITG_19880T0) or (PITG_06815T0) or (PITG_01781T0) or (PITG_09438T0) or (PITG_13672T0) or (PITG_11016T0) or (PITG_23229T0) or (PITG_09015T0 and PITG_09016T0 and PITG_09032T0 and PITG_09031T0) or (PITG_14226T0 and PITG_07838T0) or (PITG_14223T0) or (PITG_09436T0) or (PITG_20110T0) or (PITG_14848T0) or (PITG_14863T0 and PITG_14849T0) or (PITG_09015T0 and PITG_09031T0 and PITG_09016T0 and PITG_09032T0 and PITG_09019T0) or (PITG_04376T0) or (PITG_11795T0) or (PITG_11036T0) or (PITG_11999T0) or (PITG_02223T0).
Subsystem: NADH to cytochrome bd oxidase electron transfer I

- NADH + menadione + H+ -> NAD+ + menadiol in the cytosol. NADH dehydrogenase (quinone), encoded by (PITG_16670T0) or (PITG_13683T0) or (PITG_09438T0) or (PITG_14848T0) or (PITG_19880T0) or (PITG_12309T0) or (PITG_03033T0) or (PITG_23229T0) or (PITG_08565T0) or (PITG_12520T0).
Subsystem: menaquinol-4 biosynthesis II

- N-Acetyl-D-mannosamine + ATP -> H+ + N-acetyl-D-mannosamine 6-phosphate + ADP in the cytosol. ATP:N-acyl-D-mannosamine 6-phosphotransferase, encoded by PITG_03365T0.
Subsystem: N-acetylneuraminate and N-acetylmannosamine degradation I

- N-Acetyl-D-mannosamine + ATP -> H+ + N-acetyl-D-mannosamine 6-phosphate + ADP in the cytosol. ATP:N-acyl-D-mannosamine 6-phosphotransferase, encoded by PITG_03365T0.
- UDP-N-acetyl-α-D-glucosamine + H2O -> N-acetyl-α-D-mannosamine + UDP + H+ in the cytosol. RXN-9987, encoded by PITG_03365T0.
Subsystem: CMP-N-acetylneuraminate biosynthesis I (eukaryotes)

- H+ + nitrate + NADH -> nitrite + H2O + NAD+ in the cytosol. NADH:nitrate oxidoreductase, encoded by (PITG_14155T0) or (PITG_13012T0) or (PITG_22587T0).
Subsystem: nitrate reduction II (assimilatory)

- H+ + nitrate + NADPH -> nitrite + H2O + NADP+ in the cytosol. NADPH:nitrate oxidoreductase, encoded by (PITG_14155T0) or (PITG_13012T0) or (PITG_22587T0).
- nitrite + 3 NAD(P)H + 5 H+ -> ammonium + 3 NAD(P)+ + 2 H2O in the cytosol. ammonium-hydroxide:NADP+ oxidoreductase, encoded by (PITG_13013T0) or (PITG_21182T0) or (PITG_11050T0 and PITG_03509T0 and PITG_03512T0 and PITG_13571T0 and PITG_10999T0 and PITG_13567T0 and PITG_03554T0 and PITG_03750T0 and PITG_03535T0 and PITG_11052T0 and PITG_13569T0 and PITG_03533T0 and PITG_13322T0 and PITG_03511T0) or (PITG_04690T0) or (PITG_04692T0) or (PITG_14382T0) or (PITG_04691T0) or (PITG_09165T0).
Subsystem: nitrate reduction V (assimilatory)

- 2 a reduced c-type cytochrome + 2 nitric oxide + 2 H+ -> nitrous oxide + 2 an oxidized c-type cytochrome + H2O in the extracellular. nitric oxide reductase, encoded by PITG_22661T0.
- nitrite + a reduced c-type cytochrome + 2 H+ -> nitric oxide + H2O + an oxidized c-type cytochrome in the cytosol. nitrite reductase (NO-forming), encoded by (PITG_14697T0 and PITG_13262T0) or (PITG_13262T0).
Subsystem: nitrifier denitrification

- nitrite + a reduced cytochrome c551 + 2 H+ <-> an oxidized cytochrome c551 + nitric oxide + H2O in the extracellular. nitrite reductase (NO-forming), encoded by (PITG_14697T0 and PITG_13262T0) or (PITG_13262T0).
- 2 a reduced c-type cytochrome + 2 nitric oxide + 2 H+ -> nitrous oxide + 2 an oxidized c-type cytochrome + H2O in the extracellular. nitric oxide reductase, encoded by PITG_22661T0.
Subsystem: nitrate reduction I (denitrification)

- nitrite + a reduced c-type cytochrome + 2 H+ -> nitric oxide + H2O + an oxidized c-type cytochrome in the cytosol. nitrite reductase (NO-forming), encoded by (PITG_14697T0 and PITG_13262T0) or (PITG_13262T0).
Subsystem: nitrite-dependent anaerobic methane oxidation

- nitrite + a reduced c-type cytochrome + 2 H+ -> nitric oxide + H2O + an oxidized c-type cytochrome in the cytosol. nitrite reductase (NO-forming), encoded by (PITG_14697T0 and PITG_13262T0) or (PITG_13262T0).
Subsystem: ammonia oxidation II (anaerobic)

- nitrite + a reduced c-type cytochrome + 2 H+ -> nitric oxide + H2O + an oxidized c-type cytochrome in the cytosol. nitrite reductase (NO-forming), encoded by (PITG_14697T0 and PITG_13262T0) or (PITG_13262T0).
Subsystem: nitrate reduction VII (denitrification)

- ATP + 4-amino-2-methyl-5-pyrimidinemethanol -> H+ + ADP + 4-amino-2-methyl-5-(phosphooxymethyl)pyrimidine in the cytosol. ATP:4-amino-5-hydroxymethyl-2-methylpyrimidine 5-phosphotransferase, encoded by PITG_03582T0.
- 4-amino-2-methyl-5-(phosphooxymethyl)pyrimidine + ATP -> 4-amino-2-methyl-5-(diphosphooxymethyl)pyrimidine + ADP in the cytosol. ATP:4-amino-2-methyl-5-phosphomethylpyrimidine phosphotransferase, encoded by PITG_03582T0.
Subsystem: hydroxymethylpyrimidine salvage

- L-ornithine + carbamoyl phosphate <-> H+ + L-citrulline + phosphate in the cytosol. Carbamoyl-phosphate:L-ornithine carbamoyltransferase, encoded by (predicted_SPRG_03863T0_vs_supercont1.26) or (predicted_Ecto_sp1_M_contig565_13438_1_vs_supercont1.26) or (predicted_F_mitchelliae_contig1076_622_1_vs_supercont1.26) or (predicted_Ecto_sp2_M_contig61_12902_1_vs_supercont1.26) or (predicted_S_rigidula_F_contig14204_1_2_vs_supercont1.26) or (predicted_S_fusiforme_g1101_t1_vs_supercont1.26) or (predicted_FRACYDRAFT_268473_vs_supercont1.26) or (predicted_PYU1_T011673_vs_supercont1.26).
Subsystem: L-ornithine degradation II (Stickland reaction)

- L-ornithine + carbamoyl phosphate <-> H+ + L-citrulline + phosphate in the cytosol. Carbamoyl-phosphate:L-ornithine carbamoyltransferase, encoded by (predicted_SPRG_03863T0_vs_supercont1.26) or (predicted_Ecto_sp1_M_contig565_13438_1_vs_supercont1.26) or (predicted_F_mitchelliae_contig1076_622_1_vs_supercont1.26) or (predicted_Ecto_sp2_M_contig61_12902_1_vs_supercont1.26) or (predicted_S_rigidula_F_contig14204_1_2_vs_supercont1.26) or (predicted_S_fusiforme_g1101_t1_vs_supercont1.26) or (predicted_FRACYDRAFT_268473_vs_supercont1.26) or (predicted_PYU1_T011673_vs_supercont1.26).
- carbamate + 2 H+ -> CO2 + ammonium in the cytosol. cyanase, no gene assigned.
Subsystem: L-citrulline degradation

- H+ + L-ornithine -> CO2 + putrescine in the cytosol. L-Ornithine carboxy-lyase, encoded by (PITG_01062T0) or (PITG_02303T0 and PITG_02455T0) or (PITG_06878T0 and PITG_06879T0 and PITG_14981T0).
- 4-aminobutanal <-> 1-pyrroline + H2O in the cytosol. rxn05118, no gene assigned.
Subsystem: superpathway of ornithine degradation

- L-ornithine -> L-proline + ammonium in the cytosol. L-Ornithine ammonia-lyase(cyclizing), encoded by PITG_13139T0.
Subsystem: L-proline biosynthesis II (from arginine)

- L-ornithine -> L-proline + ammonium in the cytosol. L-Ornithine ammonia-lyase(cyclizing), encoded by PITG_13139T0.
Subsystem: L-ornithine degradation I (L-proline biosynthesis)

- chorismate + L-glutamine -> 4-amino-4-deoxychorismate + L-glutamate in the cytosol. chorismate:L-glutamine aminotransferase, encoded by PITG_07098T0.
Subsystem: chloramphenicol biosynthesis

- (R)-pantothenate + ATP -> H+ + (R)-4'-phosphopantothenate + ADP in the cytosol. ATP:pantothenate 4'-phosphotransferase, encoded by (PITG_08462T0) or (PITG_04715T0 and PITG_19364T0 and PITG_11733T0 and PITG_12896T0).
Subsystem: superpathway of coenzyme A biosynthesis III (mammals)

- (R)-pantothenate + ATP -> H+ + (R)-4'-phosphopantothenate + ADP in the cytosol. ATP:pantothenate 4'-phosphotransferase, encoded by (PITG_08462T0) or (PITG_04715T0 and PITG_19364T0 and PITG_11733T0 and PITG_12896T0).
Subsystem: phosphopantothenate biosynthesis II

- phosphoenolpyruvate + hydrogencarbonate -> phosphate + oxaloacetate in the cytosol. phosphoenolpyruvate carboxylase, encoded by PITG_00165T0.
- hydrogencarbonate + H+ <-> CO2 + H2O in the cytosol. Carbonic acid hydro-lyase, encoded by (PITG_19282T0) or (PITG_08497T0) or (PITG_01945T0) or (PITG_17845T0 and PITG_17837T0 and PITG_01908T0 and PITG_21981T0 and PITG_17848T0 and PITG_17844T0 and PITG_17808T0 and PITG_14412T0 and PITG_17846T0 and PITG_17842T0 and PITG_18284T0 and PITG_21980T0) or (PITG_00674T0 and PITG_00682T0 and PITG_00673T0) or (PITG_17845T0 and PITG_08497T0 and PITG_17837T0 and PITG_01908T0 and PITG_21981T0 and PITG_17848T0 and PITG_17844T0 and PITG_17808T0 and PITG_14412T0 and PITG_17846T0 and PITG_17842T0 and PITG_18284T0 and PITG_21980T0).
Subsystem: CO2 fixation into oxaloacetate (anaplerotic)

- phosphoenolpyruvate + hydrogencarbonate -> phosphate + oxaloacetate in the cytosol. phosphoenolpyruvate carboxylase, encoded by PITG_00165T0.
- pyruvate + hydrogencarbonate + ATP -> H+ + oxaloacetate + ADP + phosphate in the cytosol. Pyruvate:carbon-dioxide ligase (ADP-forming), encoded by (PITG_06448T0) or (PITG_06449T0).
Subsystem: Methanobacterium thermoautotrophicum biosynthetic metabolism

- α-D-glucose 6-phosphate <-> β-D-fructofuranose 6-phosphate in the cytosol. beta-D-Glucose 6-phosphate ketol-isomerase, encoded by (PITG_16459T0) or (PITG_01862T0).
Subsystem: sucrose biosynthesis III

- α-D-glucose 6-phosphate <-> β-D-fructofuranose 6-phosphate in the cytosol. beta-D-Glucose 6-phosphate ketol-isomerase, encoded by (PITG_16459T0) or (PITG_01862T0).
Subsystem: D-sorbitol biosynthesis I

- 3-phospho-D-glycerate + NAD+ <-> H+ + 3-phosphooxypyruvate + NADH in the cytosol. 3-Phospho-D-glycerate:NAD+ 2-oxidoreductase, encoded by (PITG_00133T0) or (PITG_13165T0 and PITG_04031T0 and PITG_21053T0 and PITG_13448T0) or (PITG_13165T0) or (PITG_10264T0).
- O-phospho-L-serine + 2-oxoglutarate <-> L-glutamate + 3-phosphooxypyruvate in the cytosol. 3-Phosphoserine:2-oxoglutarate aminotransferase, encoded by (PITG_00133T0) or (PITG_00166T0) or (PITG_13165T0).
Subsystem: L-cysteine biosynthesis IX (Trichomonas vaginalis)

- a CDP-diacylglycerol + sn-glycerol 3-phosphate -> CMP + a phosphatidylglycerophosphate + H+ in the cytosol. 3-phosphatidyl-1'-glycerol-3'-phosphate synthase, encoded by (PITG_14966T0) or (PITG_17041T0).
- a phosphatidylglycerophosphate + H2O -> a phosphatidylglycerol + phosphate in the cytosol. phosphatidylglycerophosphatase, encoded by (PITG_03404T0) or (PITG_12820T0) or (PITG_11016T0) or (PITG_03852T0) or (PITG_01576T0) or (PITG_11999T0).
Subsystem: phosphatidylglycerol biosynthesis II (non-plastidic)

- a CDP-diacylglycerol + sn-glycerol 3-phosphate -> CMP + a phosphatidylglycerophosphate + H+ in the cytosol. 3-phosphatidyl-1'-glycerol-3'-phosphate synthase, encoded by (PITG_14966T0) or (PITG_17041T0).
- a phosphatidylglycerophosphate + H2O -> a phosphatidylglycerol + phosphate in the cytosol. phosphatidylglycerophosphatase, encoded by (PITG_03404T0) or (PITG_12820T0) or (PITG_11016T0) or (PITG_03852T0) or (PITG_01576T0) or (PITG_11999T0).
Subsystem: phosphatidylglycerol biosynthesis I (plastidic)

- N-acetyl-D-glucosamine 6-phosphate <-> N-acetyl-α-D-glucosamine 1-phosphate in the cytosol. N-Acetyl-D-glucosamine 1-phosphate 1,6-phosphomutase, encoded by PITG_11767T0.
Subsystem: chitin derivatives degradation

- phosphate + acetyl-CoA <-> acetyl phosphate + CoA in the cytosol. Acetyl-CoA:orthophosphate acetyltransferase, encoded by (PITG_19183T0) or (PITG_07574T0) or (PITG_15242T0 and PITG_15243T0).
Subsystem: sulfolactate degradation II

- phosphate + acetyl-CoA <-> acetyl phosphate + CoA in the cytosol. Acetyl-CoA:orthophosphate acetyltransferase, encoded by (PITG_19183T0) or (PITG_07574T0) or (PITG_15242T0 and PITG_15243T0).
Subsystem: sulfoacetaldehyde degradation I

- UDP-N-acetyl-α-D-muramoyl-L-alanyl-γ-D-glutamyl-meso-2,6-diaminopimeloyl-D-alanyl-D-alanine + di-trans,octa-cis-undecaprenyl phosphate -> Und-PP-Mur2Ac-L-Ala-γ-D-Glu-DAP-D-Ala-D-Ala + UMP in the cytosol. UDP-N-acetylmuramoyl-L-alanyl-D-glutamyl-meso-2,6-diaminopimelyl-D-alanyl-D-alanine:undecaprenyl-phosphate transferase, encoded by (PITG_17022T0) or (PITG_19999T0).
Subsystem: peptidoglycan biosynthesis I (meso-diaminopimelate containing)

- a CDP-diacylglycerol + L-serine -> CMP + a phosphatidylserine + H+ in the cytosol. CDP-diacylglycerol-L-serine O-phosphatidyltransferase, encoded by (PITG_14699T0 and PITG_00570T0) or (PITG_15652T0).
- a phosphatidylserine + H+ -> a phosphatidylethanolamine + CO2 in the cytosol. PS decarboxylase, encoded by (PITG_02813T0) or (PITG_12115T0) or (PITG_02256T0) or (PITG_19550T0 and PITG_19547T0) or (PITG_18372T0) or (PITG_00037T0).
Subsystem: phosphatidylethanolamine biosynthesis I

- α-D-glucopyranose 1-phosphate <-> D-glucopyranose 6-phosphate in the cytosol. alpha-D-Glucose 1-phosphate 1,6-phosphomutase, encoded by (PITG_19174T0) or (PITG_18414T0) or (PITG_10254T0 and PITG_10245T0 and PITG_10249T0 and PITG_10250T0) or (PITG_11767T0) or (PITG_11097T0) or (PITG_02074T0).
Subsystem: starch degradation III

- α-D-glucopyranose 1-phosphate <-> D-glucopyranose 6-phosphate in the cytosol. alpha-D-Glucose 1-phosphate 1,6-phosphomutase, encoded by (PITG_19174T0) or (PITG_18414T0) or (PITG_10254T0 and PITG_10245T0 and PITG_10249T0 and PITG_10250T0) or (PITG_11767T0) or (PITG_11097T0) or (PITG_02074T0).
Subsystem: CDP-6-deoxy-D-gulose biosynthesis

- α-D-glucopyranose 1-phosphate <-> D-glucopyranose 6-phosphate in the cytosol. alpha-D-Glucose 1-phosphate 1,6-phosphomutase, encoded by (PITG_19174T0) or (PITG_18414T0) or (PITG_10254T0 and PITG_10245T0 and PITG_10249T0 and PITG_10250T0) or (PITG_11767T0) or (PITG_11097T0) or (PITG_02074T0).
Subsystem: starch degradation V

- α-D-glucopyranose 1-phosphate <-> D-glucopyranose 6-phosphate in the cytosol. alpha-D-Glucose 1-phosphate 1,6-phosphomutase, encoded by (PITG_19174T0) or (PITG_18414T0) or (PITG_10254T0 and PITG_10245T0 and PITG_10249T0 and PITG_10250T0) or (PITG_11767T0) or (PITG_11097T0) or (PITG_02074T0).
Subsystem: glucosylglycerol biosynthesis

- H+ + prephenate <-> 3-phenyl-2-oxopropanoate + H2O + CO2 in the cytosol. Prephenate hydro-lyase (decarboxylating), encoded by (PITG_01195T0) or (PITG_15321T0) or (PITG_17172T0) or (PITG_01188T0).
Subsystem: L-phenylalanine biosynthesis III (cytosolic, plants)

- prephenate + NAD+ -> 3-(4-hydroxyphenyl)pyruvate + CO2 + NADH in the cytosol. Prephenate:NAD+ oxidoreductase(decarboxylating), encoded by (PITG_20248T0 and PITG_19428T0 and PITG_19429T0) or (PITG_20248T0 and PITG_19428T0 and PITG_01193T0 and PITG_19429T0).
Subsystem: 3-dimethylallyl-4-hydroxybenzoate biosynthesis

- 2 glutathione + an oxidized glutaredoxin -> glutathione disulfide + a reduced glutaredoxin in the cytosol. glutaredoxin reductase (glutathione), no gene assigned.
- L-serine + acetyl-CoA -> O-acetyl-L-serine + CoA in the cytosol. serine O-acetyltransferase, encoded by (PITG_21619T0 and PITG_15993T0) or (PITG_18859T0) or (PITG_09419T0) or (PITG_20066T0) or (PITG_18183T0) or (PITG_18179T0) or (PITG_18193T0).
Subsystem: L-cysteine biosynthesis VII (from S-sulfo-L-cysteine)

- 2 glutathione + an oxidized glutaredoxin -> glutathione disulfide + a reduced glutaredoxin in the cytosol. glutaredoxin reductase (glutathione), no gene assigned.
Subsystem: glutathione-glutaredoxin redox reactions

- propanoyl-CoA + an oxidized electron-transfer flavoprotein + H+ -> acryloyl-CoA + a reduced electron-transfer flavoprotein in the cytosol. PROPCOASYN-RXN, encoded by PITG_16477T0.
- 3-hydroxypropanoyl-CoA + H2O -> H+ + 3-hydroxypropanoate + CoA in the cytosol. rxn02261, encoded by PITG_02112T0.
Subsystem: beta-alanine biosynthesis II

- propanoate + ATP <-> propanoyl phosphate + ADP in the cytosol. ATP:acetate phosphotransferase, encoded by PITG_18248T0.
Subsystem: (S)-propane-1,2-diol degradation

- dioxygen + protocatechuate -> H+ + 4-carboxy-2-hydroxymuconate-6-semialdehyde in the cytosol. Protocatechuate:oxygen 4,5-oxidoreductase (decyclizing), encoded by PITG_05598T0 and PITG_05588T0 and PITG_05597T0 and PITG_05596T0.
Subsystem: protocatechuate degradation I (meta-cleavage pathway)

- protoheme + 2 H+ <-> protoporphyrin IX + Fe2+ in the cytosol. Protoporphyrin ferro-lyase, encoded by (PITG_14808T0) or (PITG_09698T0).
- uroporphyrinogen-III + 4 H+ -> coproporphyrinogen III + 4 CO2 in the cytosol. Uroporphyrinogen-III carboxy-lyase, encoded by (PITG_12930T0) or (PITG_12933T0) or (PITG_00566T0).
Subsystem: heme b biosynthesis II (oxygen-independent)

- D-ribose 5-phosphate + ATP <-> H+ + 5-phospho-α-D-ribose 1-diphosphate + AMP in the cytosol. ATP:D-ribose-5-phosphate pyrophosphotransferase, encoded by (PITG_21397T0) or (PITG_09817T0) or (PITG_05551T0) or (PITG_05447T0) or (PITG_05551T0 and PITG_21397T0).
Subsystem: PRPP biosynthesis

- pseudouridine + ATP -> H+ + pseudouridine 5'-phosphate + ADP in the cytosol. ATP:pseudouridine 5'-phosphotransferase, encoded by PITG_03143T0.
- D-ribofuranose 5-phosphate + uracil <-> H2O + pseudouridine 5'-phosphate in the cytosol. Uracil hydro-lyase (adding D-ribose 5-phosphate), encoded by PITG_03143T0.
Subsystem: pseudouridine degradation

- S-adenosyl-L-methionine + putrescine -> H+ + S-adenosyl-L-homocysteine + N-methylputrescine in the cytosol. S-Adenosyl-L-methionine:putrescine N-methyltransferase, encoded by PITG_10866T0.
Subsystem: N-methyl-Δ1-pyrrolinium cation biosynthesis

- 4-amino-2-methyl-5-(phosphooxymethyl)pyrimidine + ATP -> 4-amino-2-methyl-5-(diphosphooxymethyl)pyrimidine + ADP in the cytosol. ATP:4-amino-2-methyl-5-phosphomethylpyrimidine phosphotransferase, encoded by PITG_03582T0.
Subsystem: 4-amino-2-methyl-5-diphosphomethylpyrimidine biosynthesis

- pyruvate + CoA + 2 an oxidized ferredoxin [iron-sulfur] cluster <-> acetyl-CoA + CO2 + 2 a reduced ferredoxin [iron-sulfur] cluster + H+ in the cytosol. pyruvate oxidoreductase, encoded by PITG_20073T0 and PITG_19263T0.
Subsystem: pyruvate fermentation to acetate III

- pyruvate + CoA + 2 an oxidized ferredoxin [iron-sulfur] cluster <-> acetyl-CoA + CO2 + 2 a reduced ferredoxin [iron-sulfur] cluster + H+ in the cytosol. pyruvate oxidoreductase, encoded by PITG_20073T0 and PITG_19263T0.
Subsystem: reductive monocarboxylic acid cycle

- pyruvate + CoA + 2 an oxidized ferredoxin [iron-sulfur] cluster <-> acetyl-CoA + CO2 + 2 a reduced ferredoxin [iron-sulfur] cluster + H+ in the cytosol. pyruvate oxidoreductase, encoded by PITG_20073T0 and PITG_19263T0.
Subsystem: pyruvate fermentation to acetate I

- pyruvate + CoA + 2 an oxidized ferredoxin [iron-sulfur] cluster <-> acetyl-CoA + CO2 + 2 a reduced ferredoxin [iron-sulfur] cluster + H+ in the cytosol. pyruvate oxidoreductase, encoded by PITG_20073T0 and PITG_19263T0.
Subsystem: pyruvate fermentation to acetate VII

- pyruvate + CoA + 2 an oxidized ferredoxin [iron-sulfur] cluster <-> acetyl-CoA + CO2 + 2 a reduced ferredoxin [iron-sulfur] cluster + H+ in the cytosol. pyruvate oxidoreductase, encoded by PITG_20073T0 and PITG_19263T0.
Subsystem: PWY-8275

- pyruvate + CoA + 2 an oxidized ferredoxin [iron-sulfur] cluster <-> acetyl-CoA + CO2 + 2 a reduced ferredoxin [iron-sulfur] cluster + H+ in the cytosol. pyruvate oxidoreductase, encoded by PITG_20073T0 and PITG_19263T0.
- succinate + CoA + ATP <-> phosphate + succinyl-CoA + ADP in the cytosol. Succinate:CoA ligase (ADP-forming), encoded by (PITG_02026T0) or (PITG_08881T0).
Subsystem: pyruvate fermentation to acetate VI

- pyruvate + CoA + 2 an oxidized ferredoxin [iron-sulfur] cluster <-> acetyl-CoA + CO2 + 2 a reduced ferredoxin [iron-sulfur] cluster + H+ in the cytosol. pyruvate oxidoreductase, encoded by PITG_20073T0 and PITG_19263T0.
Subsystem: L-glutamate degradation VII (to butanoate)

- pyruvate + NAD+ + CoA -> acetyl-CoA + CO2 + NADH in the cytosol. pyruvate dehydrogenase (NAD+), encoded by (PITG_03277T0) or (PITG_19161T0) or (PITG_06108T0).
- succinate + CoA + ATP <-> phosphate + succinyl-CoA + ADP in the cytosol. Succinate:CoA ligase (ADP-forming), encoded by (PITG_02026T0) or (PITG_08881T0).
Subsystem: pyruvate fermentation to acetate V

- pyruvate + NAD+ + CoA -> acetyl-CoA + CO2 + NADH in the cytosol. pyruvate dehydrogenase (NAD+), encoded by (PITG_03277T0) or (PITG_19161T0) or (PITG_06108T0).
Subsystem: superpathway of glycolysis, pyruvate dehydrogenase, TCA, and glyoxylate bypass

- quercetin + dioxygen -> 2-protocatechuoylphloroglucinolcarboxylate + carbon monoxide in the cytosol. quercetin 2,3-dioxygenase, encoded by PITG_14405T0 and PITG_20619T0 and PITG_20621T0 and PITG_10240T0 and PITG_22543T0 and PITG_14403T0 and PITG_14404T0 and PITG_20620T0 and PITG_20622T0.
Subsystem: rutin degradation

- a guanine34 in tRNA + queuine -> a queuosine34 in tRNA + guanine in the cytosol. queuine tRNA-ribosyltransferase, encoded by PITG_12050T0.
Subsystem: queuosine biosynthesis II (queuine salvage)

- (R)-citramalate <-> citraconate + H2O in the cytosol. (R)-2-Methylmalate hydro-lyase, encoded by PITG_18538T0 and PITG_12462T0.
Subsystem: 2,5-xylenol and 3,5-xylenol degradation

- 1,2-dihydroxy-5-(methylsulfanyl)pent-1-en-3-one + dioxygen -> H+ + 3-(methylsulfanyl)propanoate + formate + carbon monoxide in the cytosol. 1,2-dihydroxy-5-(methylthio)pent-1-en-3-one:oxygen oxidoreductase, encoded by PITG_16113T0.
Subsystem: 3-methylthiopropanoate biosynthesis

- acrylamide + H2O -> ammonium + acrylate in the cytosol. Acrylamidase, encoded by (PITG_03646T0) or (PITG_19142T0).
Subsystem: acrylonitrile degradation I

- a [reduced flavoprotein] + 2 cob(II)yrinate a,c-diamide-[corrinoid adenosyltranferase] -> an [oxidized flavoprotein] + 2 cob(I)yrinate a,c-diamide-[corrinoid adenosyltranferase] + 2 H+ in the cytosol. cob(II)yrinic acid-a,c-diamide:FMN oxidoreductase, no gene assigned.
Subsystem: adenosylcobinamide-GDP biosynthesis from cobyrinate a,c-diamide

- a menaquinol + fumarate <-> a menaquinone + succinate in the cytosol. FRD, encoded by (PITG_10951T0 and PITG_17237T0) or (PITG_18354T0) or (PITG_12905T0) or (PITG_11138T0) or (PITG_16480T0) or (PITG_08330T0) or (PITG_19550T0) or (PITG_19547T0).
Subsystem: NADH to fumarate electron transfer

- a menaquinol + fumarate <-> a menaquinone + succinate in the cytosol. FRD, encoded by (PITG_10951T0 and PITG_17237T0) or (PITG_18354T0) or (PITG_12905T0) or (PITG_11138T0) or (PITG_16480T0) or (PITG_08330T0) or (PITG_19550T0) or (PITG_19547T0).
Subsystem: hydrogen to fumarate electron transfer

- a menaquinol + fumarate <-> a menaquinone + succinate in the cytosol. FRD, encoded by (PITG_10951T0 and PITG_17237T0) or (PITG_18354T0) or (PITG_12905T0) or (PITG_11138T0) or (PITG_16480T0) or (PITG_08330T0) or (PITG_19550T0) or (PITG_19547T0).
- a menaquinone + sn-glycerol 3-phosphate -> a menaquinol + glycerone phosphate in the cytosol. RXN-15740, encoded by (PITG_06719T0) or (PITG_04065T0).
Subsystem: glycerol-3-phosphate to fumarate electron transfer

- ribitol + NAD+ <-> D-ribulose + NADH + H+ in the cytosol. Ribitol:NAD+ 2-oxidoreductase, encoded by (PITG_20117T0) or (PITG_02585T0) or (PITG_02483T0).
Subsystem: ribitol degradation

- ATP + riboflavin -> FMN + ADP + H+ in the cytosol. ATP:riboflavin 5'-phosphotransferase, encoded by PITG_06845T0.
Subsystem: roseoflavin biosynthesis

- ATP + riboflavin -> FMN + ADP + H+ in the cytosol. ATP:riboflavin 5'-phosphotransferase, encoded by PITG_06845T0.
Subsystem: 5,6-dimethylbenzimidazole biosynthesis I (aerobic)

- D-ribofuranose + ATP -> D-ribofuranose 5-phosphate + ADP + H+ in the cytosol. ATP:D-ribose 5-phosphotransferase, encoded by (PITG_14066T0) or (PITG_20248T0 and PITG_19428T0 and PITG_19429T0) or (PITG_12315T0) or (PITG_03919T0 and PITG_03920T0) or (PITG_01193T0) or (PITG_20248T0 and PITG_19428T0 and PITG_01193T0 and PITG_19429T0).
Subsystem: ribose phosphorylation

- acetyl-CoA + putrescine -> N-acetylputrescine + CoA + H+ in the cytosol. Acetyl-CoA:alkane-alpha,omega-diamine N-acetyltransferase, encoded by PITG_18300T0.
Subsystem: putrescine degradation III

- O-ureido-L-homoserine + L-aspartate + ATP -> H+ + canavaninosuccinate + AMP + diphosphate in the cytosol. RXN-10, encoded by PITG_05374T0.
- canavaninosuccinate -> L-canavanine + fumarate in the cytosol. RXN-22, encoded by (PITG_17786T0) or (PITG_12471T0).
Subsystem: canavanine biosynthesis

- H2O + H+ + S-methyl-5'-thioadenosine -> S-methyl-5'-thioinosine + ammonium in the cytosol. 5-methylthioadenosine deaminase, encoded by PITG_08142T0 and PITG_03605T0.
Subsystem: S-methyl-5'-thioadenosine degradation III

- 4-methylsalicylate + dioxygen + NADH + 2 H+ -> 4-methylcatechol + CO2 + H2O + NAD+ in the cytosol. 4-methylsalicylate hydroxylase, encoded by PITG_17117T0.
- 5-methylsalicylate + dioxygen + NADH + 2 H+ -> 4-methylcatechol + CO2 + H2O + NAD+ in the cytosol. 5-methylsalicylate hydroxylase, encoded by PITG_17117T0.
Subsystem: methylsalicylate degradation

- 4-methyl-3-oxoadipate-enol-lactone + H2O -> 4-methyl-3-oxoadipate + H+ in the cytosol. R09226, encoded by PITG_15958T0 and PITG_15948T0 and PITG_15927T0 and PITG_15957T0 and PITG_15952T0 and PITG_15953T0.
- 4-methyl-3-oxoadipate + succinyl-CoA -> succinate + 4-methyl-3-oxoadipyl-CoA in the cytosol. RXN-10085, encoded by PITG_10573T0 and PITG_21128T0.
Subsystem: 4-methylcatechol degradation (ortho cleavage)

- 5-chloroprotocatechuate + dioxygen -> 6-chloro-2-hydroxy-4-carboxymuconate-6-semialdehyde + H+ in the cytosol. RXN-10425, encoded by PITG_05598T0 and PITG_05588T0 and PITG_05597T0 and PITG_05596T0.
Subsystem: 3-chlorobenzoate degradation II (via protocatechuate)

- 5-chloroprotocatechuate + dioxygen -> 6-chloro-2-hydroxy-4-carboxymuconate-6-semialdehyde + H+ in the cytosol. RXN-10425, encoded by PITG_05598T0 and PITG_05588T0 and PITG_05597T0 and PITG_05596T0.
Subsystem: 3,4-dichlorobenzoate degradation

- a phosphatidylcholine + L-serine -> a phosphatidylserine + choline in the cytosol. phosphatidylcholine-serine O-phosphatidyltransferase, encoded by (PITG_09866T0) or (PITG_14699T0).
Subsystem: phosphatidylserine biosynthesis I